Stanieria-Cyanosphaera (paromita98/RECONSTRUCTION-OF-GENOME-SCALE-METABOLIC-MODEL): sucrose biosynthesis II
Organism: Stanieria cyanosphaera
23 reactions and 4 genes.

reaction | equation | compartment | EC | gene rule | PMID
rxn00778_c0: D-Ribose 1,5-phosphomutase | Ribose 1-phosphate <=> ribose-5-phosphate | cytosol | 5.4.2.2, 2.7.5.1 | - | -
rxn01169_c0: ATP:beta-D-glucose 6-phosphotransferase | ATP + beta-D-Glucose => H+ + ADP + beta-D-Glucose 6-phosphate | cytosol | 2.7.1.1, 2.7.1.2 | - | -
rxn01977_c0: alpha-D-Glucose 6-phosphate ketol-isomerase | D-glucose-6-phosphate <=> beta-D-Glucose 6-phosphate | cytosol | 5.3.1.9 | NC_019748_1_2183164_2184684 | -
rxn02380_c0: beta-D-Glucose 6-phosphate ketol-isomerase | beta-D-Glucose 6-phosphate <=> D-fructose-6-phosphate | cytosol | 5.3.1.9 | NC_019748_1_2183164_2184684 | -
rxn00553_c0: UDPglucose:D-fructose-6-phosphate 2-alpha-D-glucosyltransferase | UDP-glucose + D-fructose-6-phosphate => UDP + 6-Phosphosucrose | cytosol | 2.4.1.14 | - | -
rxn00578_c0: sucrose-6F-phosphate phosphohydrolase | H2O + 6-Phosphosucrose => Phosphate + Sucrose | cytosol | 3.1.3.24 | - | -
rxn15062_c0: UDP-glucose:D-fructose-6-phosphate 2-alpha-D-glucosyltransferase | UDP-glucose + 6-O-phosphonato-beta-D-fructofuranose <=> UDP + 6-Phosphosucrose | cytosol | 2.4.1.14 | - | -
rxn00558_c0: D-glucose-6-phosphate aldose-ketose-isomerase | D-glucose-6-phosphate <=> D-fructose-6-phosphate | cytosol | 5.3.1.9 | NC_019748_1_2183164_2184684 | -
rxn12204_c0: alpha-D-glucose 1,6-phosphomutase | Glucose-1-phosphate <=> beta-D-Glucose 6-phosphate | cytosol | 5.4.2.2, 2.7.5.1 | - | -
rxn02379_c0: alpha-D-Hexose 1-phosphate 1,6-phosphomutase | alpha-D-Hexose 1-phosphate <=> alpha-D-Hexose 6-phosphate | cytosol | 5.4.2.2, 2.7.5.1 | - | -
rxn06096_c0: 1,4-alpha-D-Glucan:orthophosphate alpha-D-glucosyltransferase | Phosphate + Starch => Glucose-1-phosphate + Amylose | cytosol | 2.4.1.1 | NC_019748_1_3811975_3809552 or NC_019748_1_718473_720905 | -
rxn00213_c0: UTP:alpha-D-glucose-1-phosphate uridylyltransferase | UTP + Glucose-1-phosphate <=> PPi + UDP-glucose | cytosol | 2.7.7.64, 2.7.7.9 | - | -
rxn00704_c0: alpha-D-Glucose 1-phosphate 1,6-phosphomutase | Glucose-1-phosphate <=> D-glucose-6-phosphate | cytosol | 5.4.2.2, 2.7.5.1 | - | -
rxn10363_c0: glycogen phosphorylase | Phosphate + branching glycogen <=> Glucose-1-phosphate + glycogen(n-1)branch | cytosol | 2.4.1.1 | NC_019748_1_3811975_3809552 or NC_019748_1_718473_720905 | -
rxn08126_c0: Amylomaltase (maltotriose) | Maltose + Amylotriose <=> D-Glucose + Maltotetraose | cytosol | 2.4.1.25, 2.4.1.3 | NC_019748_1_2568300_2566885 | -
rxn00216_c0: ATP:D-glucose 6-phosphotransferase | D-Glucose + ATP => H+ + ADP + D-glucose-6-phosphate | cytosol | 2.7.1.1, 2.7.1.2 | - | -
rxn08127_c0: Amylomaltase (maltotetraose) | Maltose + Maltotetraose <=> D-Glucose + Maltopentaose | cytosol | 2.4.1.25, 2.4.1.3 | NC_019748_1_2568300_2566885 | -
rxn08128_c0: Amylomaltase (maltopentaose) | Maltose + Maltopentaose <=> D-Glucose + Maltohexaose | cytosol | 2.4.1.25, 2.4.1.3 | NC_019748_1_2568300_2566885 | -
rxn08129_c0: Amylomaltase (maltohexaose) | Maltose + Maltohexaose <=> D-Glucose + Maltoheptaose | cytosol | 2.4.1.25, 2.4.1.3 | NC_019748_1_2568300_2566885 | -
rxn15115_c0: D-Ribose 1,5-phosphomutase | Ribose 1-phosphate <=> alpha-D-Ribose 5-phosphate | cytosol | 5.4.2.2, 2.7.5.1 | - | -
rxn15249_c0: ATP:alpha-D-glucose 6-phosphotransferase | ATP + ALPHA-D-GLUCOSE => H+ + ADP + 6-O-phosphonato-alpha-D-glucopyranose | cytosol | 2.7.1.1, 2.7.1.2 | - | -
rxn15364_c0: alpha-D-Glucose 6-phosphate ketol-isomerase | 6-O-phosphonato-alpha-D-glucopyranose <=> 6-O-phosphonato-beta-D-fructofuranose | cytosol | 5.3.1.9 | NC_019748_1_2183164_2184684 | -
rxn15594_c0: R06185 | Phosphate + Dextrin => Glucose-1-phosphate + Amylose | cytosol | 2.4.1.1 | NC_019748_1_3811975_3809552 or NC_019748_1_718473_720905 | -